L-histidine biosynthesis in an organism or community that the file does not name
Subsystem of filtered-Reactions.tbl (DriesClose/Validation-PaRMMoSaHN), a genome-scale metabolic model of an organism or community that the file does not name. It holds 9 reactions and 8 genes.

- ATP + PRPP => H+ + PPi + Phosphoribosyl-ATP in the cytosol. 1-(5-phospho-D-ribosyl)-ATP:diphosphate phospho-alpha-D-ribosyl-transferase (EC 2.4.2.17), encoded by BPNJPA_07425 or BPNJPA_07430.
- H2O + L-histidinol-phosphate => Phosphate + L-Histidinol in the cytosol. L-Histidinol-phosphate phosphohydrolase (EC 3.1.3.15), encoded by BPNJPA_06110.
- H2O + 2 NAD + L-Histidinol => 3 H+ + 2 NADH + L-Histidine in the cytosol. L-Histidinol:NAD+ oxidoreductase (EC 1.1.1.23), encoded by BPNJPA_07435.
- NAD + L-Histidinol <=> H+ + NADH + L-Histidinal in the cytosol. L-Histidinol:NAD+ oxidoreductase (EC 1.1.1.23), encoded by BPNJPA_07435.
- H2O + NAD + L-Histidinal => 2 H+ + NADH + L-Histidine in the cytosol. L-Histidinal:NAD+ oxidoreductase (EC 1.1.1.23), encoded by BPNJPA_07435.
- 2-Oxoglutarate + L-histidinol-phosphate <=> L-Glutamate + imidazole acetol-phosphate in the cytosol. 5-Amino-2-oxopentanoate:2-oxoglutarate aminotransferase (EC 2.6.1.9), encoded by BPNJPA_09610.
- 2 H+ + L-Glutamate + D-erythro-imidazol-glycerol-phosphate + AICAR <=> L-Glutamine + phosphoribulosylformimino-AICAR-phosphate in the cytosol. Imidazole-glycerol-3-phosphate synthase (EC 4.3.2.10), encoded by BPNJPA_12945 and BPNJPA_12950.
- D-erythro-imidazol-glycerol-phosphate => H2O + imidazole acetol-phosphate in the cytosol. D-erythro-1-(Imidazol-4-yl)glycerol 3-phosphate hydro-lyase (EC 4.2.1.19), encoded by BPNJPA_07440.
- H2O + Phosphoribosyl-AMP <=> phosphoribosylformiminoaicar-phosphate in the cytosol. 1-(5-phospho-D-ribosyl)-AMP 1,6-hydrolase (EC 3.5.4.19), no gene assigned.

Genes: BPNJPA_07425, BPNJPA_07430, BPNJPA_07435, BPNJPA_06110, BPNJPA_09610, BPNJPA_07440, BPNJPA_12945, BPNJPA_12950